Vitamin B6 metabolism in Escherichia coli NA114
Subsystem of Path2Models BMID000000142479, a genome-scale metabolic model of Escherichia coli NA114. It holds 18 reactions and 21 genes.
The model assigns no subsystems; reactions are grouped by the KEGG pathway of their KEGG reaction, so a group may be only a fragment of its pathway. Arrows are two-way because the pipeline did not curate directions.

1. Pyridoxamine-5'-phosphate:oxygen oxidoreductase (deaminating), EC 1.4.3.5
   H2O + pyridoxamine 5'-phosphate(1-) + dioxygen ⇌ NH4(+) + pyridoxal 5'-phosphate + hydrogen peroxide  (intracellular)
   Genes: ECNA114_1686 or MetaCyc_GI9U_1714_MONOMER

2. Pyridoxamine:oxygen oxidoreductase (deaminating), EC 1.4.3.5
   H2O + dioxygen + pyridoxaminium(1+) ⇌ NH4(+) + hydrogen peroxide + pyridoxal  (intracellular)
   Genes: ECNA114_1686

3. ATP:pyridoxal 5'-phosphotransferase, EC 2.7.1.35
   H(+) + pyridoxal 5'-phosphate + ADP ⇌ ATP + pyridoxal  (intracellular)
   Genes: ECNA114_1684 or ECNA114_2495 or MetaCyc_GI9U_1712_MONOMER or MetaCyc_GI9U_2547_MONOMER

4. Pyridoxine:oxygen oxidoreductase (deaminating), EC 1.1.3.12, 1.4.3.5
   dioxygen + pyridoxine ⇌ hydrogen peroxide + pyridoxal  (intracellular)
   Genes: ECNA114_1686

5. Pyridoxine:NADP+ 4-oxidoreductase, EC 1.1.1.65
   H(+) + pyridoxal + NADPH ⇌ pyridoxine + NADP(+)  (intracellular)
   Genes: ECNA114_1686

6. ATP:pyridoxine 5'-phosphotransferase, EC 2.7.1.-, 2.7.1.35
   H(+) + pyridoxine 5'-phosphate(2-) + ADP ⇌ ATP + pyridoxine  (intracellular)
   Genes: ECNA114_1684 or ECNA114_2495

7. pyridoxine-5'-phosphate phosphohydrolase, EC 3.1.3.74
   H2O + pyridoxine 5'-phosphate(2-) ⇌ pyridoxine + phosphate  (intracellular)
   Genes: ECNA114_1684 or ECNA114_2495

8. pyridoxal-5'-phosphate phosphohydrolase, EC 3.1.3.74
   pyridoxal + phosphate ⇌ pyridoxal 5'-phosphate + H2O  (intracellular)
   Genes: ECNA114_1684 or ECNA114_2495

9. Pyridoxine 5-phosphate:oxygen oxidoreductase, EC 1.4.3.5
   dioxygen + pyridoxine 5'-phosphate(2-) ⇌ pyridoxal 5'-phosphate + hydrogen peroxide  (intracellular)
   Genes: ECNA114_1686 or MetaCyc_GI9U_1714_MONOMER

10. ATP:pyridoxal 5'-phosphotransferase, EC 2.7.1.35
   H(+) + pyridoxamine 5'-phosphate(1-) + ADP ⇌ ATP + pyridoxaminium(1+)  (intracellular)
   Genes: ECNA114_1684 or ECNA114_2495 or MetaCyc_GI9U_1712_MONOMER or MetaCyc_GI9U_2547_MONOMER

11. pyridoxamine-5'-phosphate phosphohydrolase, EC 3.1.3.74
   H2O + pyridoxamine 5'-phosphate(1-) ⇌ pyridoxaminium(1+) + phosphate  (intracellular)
   Genes: ECNA114_1684 or ECNA114_2495

12. pyridoxine 5'-phosphate synthase, EC 2.6.99.2
   H(+) + 2 H2O + pyridoxine 5'-phosphate(2-) + phosphate ⇌ 3-ammonio-2-oxopropyl phosphate(1-) + 1-deoxy-D-xylulose 5-phosphate(2-)  (intracellular)
   Genes: ECNA114_2637 or MetaCyc_GI9U_2689_MONOMER

13. R07406, EC 1.1.1.262
   2 H(+) + (2S)-2-amino-3-oxo-4-(phosphonatooxy)butanoate ⇌ 3-ammonio-2-oxopropyl phosphate(1-) + CO(2)  (intracellular)

14. O-Phospho-4-hydroxy-L-threonine phospho-lyase (adding water), EC 4.2.3.1
   H2O + 4-(phosphonooxy)-L-threonine ⇌ 4-hydroxy-L-threonine + phosphate  (intracellular)
   Genes: ECNA114_4648

15. NAD-dependent threonine 4-phosphate dehydrogenase, EC 1.1.1.262
   2 H(+) + NADH(2-) + (2S)-2-amino-3-oxo-4-(phosphonatooxy)butanoate ⇌ 4-(phosphonooxy)-L-threonine + NAD(+)  (intracellular)
   Genes: ECNA114_0042 or ECNA114_0617 or ECNA114_4495 or MetaCyc_GI9U_42_MONOMER or MetaCyc_GI9U_631_MONOMER or MetaCyc_GI9U_4610_MONOMER

16. 4-phospho-D-erythronate:NAD+ 2-oxidoreductase, EC 1.1.1.290
   H(+) + NADH(2-) + (R)-3-hydroxy-2-oxo-4-(phosphonatoooxy)butanoate ⇌ 4-O-phosphonato-D-erythronate(3-) + NAD(+)  (intracellular)
   Genes: ECNA114_2411 or MetaCyc_GI9U_2455_MONOMER

17. D-erythrose 4-phosphate:NAD+ oxidoreductase, EC 1.2.1.72
   H2O + D-erythrose 4-phosphate(2-) + NAD(+) ⇌ 2 H(+) + NADH(2-) + 4-O-phosphonato-D-erythronate(3-)  (intracellular)
   Genes: ECNA114_2967 or MetaCyc_GI9U_3033_MONOMER

18. O-Phospho-4-hydroxy-L-threonine:2-oxoglutarate aminotransferase, EC 2.6.1.52
   2-oxoglutarate + 4-(phosphonooxy)-L-threonine ⇌ (R)-3-hydroxy-2-oxo-4-(phosphonatoooxy)butanoate + L-glutamate  (intracellular)
   Genes: ECNA114_0939 or MetaCyc_GI9U_959_MONOMER

Genes: ECNA114_1686, MetaCyc_GI9U_1714_MONOMER, ECNA114_1684, ECNA114_2495, MetaCyc_GI9U_1712_MONOMER, MetaCyc_GI9U_2547_MONOMER, ECNA114_4648, ECNA114_0042, ECNA114_0617, ECNA114_4495, MetaCyc_GI9U_42_MONOMER, MetaCyc_GI9U_631_MONOMER, MetaCyc_GI9U_4610_MONOMER, ECNA114_0939, MetaCyc_GI9U_959_MONOMER, ECNA114_2411, MetaCyc_GI9U_2455_MONOMER, ECNA114_2967, MetaCyc_GI9U_3033_MONOMER, ECNA114_2637, MetaCyc_GI9U_2689_MONOMER